L_acidophilus_NCFM (cumbof/muODE): palmitate biosynthesis I (type I fatty acid synthase)
Organism: an organism or community that the file does not name
40 reactions and 5 genes.

reaction | equation | compartment | EC | gene rule | PMID
rxn05322_c0: Butyryl-[acyl-carrier protein]:malonyl-CoA C-acyltransferase(decarboxylating, oxoacyl- and enoyl-reducing) | H+ + NADH + But-2-enoyl-[acyl-carrier protein] => NAD + Butyryl-ACP | cytosol | 2.3.1.85, 2.3.1.86 | NC_006814_3_1827 | -
rxn05346_c0: butyryl-[acyl-carrier protein]:malonyl-[acyl-carrier-protein] C-acyltransferase (decarboxylating) | H+ + Butyryl-ACP + Malonyl-acyl-carrierprotein- => CO2 + 3-Oxohexanoyl-[acp] + ACP | cytosol | 2.3.1.85, 2.3.1.86 | NC_006814_3_1827 | -
rxn05337_c0: (3R)-3-Hydroxyhexanoyl-[acyl-carrier-protein]:NADP+ oxidoreductase | NADP + D-3-Hydroxyhexanoyl-[acp] <=> H+ + NADPH + 3-Oxohexanoyl-[acp] | cytosol | 2.3.1.85, 2.3.1.86 | NC_006814_3_1827 | -
rxn05349_c0: acetyl-CoA:[acyl-carrier-protein] S-acetyltransferase | Acetyl-CoA + ACP <=> CoA + Acetyl-ACP | cytosol | 2.3.1.85, 2.3.1.86 | NC_006814_3_1827 | -
rxn05347_c0: Acyl-[acyl-carrier-protein]:malonyl-[acyl-carrier-protein] C-acyltransferase (decarboxylating) | H+ + Malonyl-acyl-carrierprotein- + Acetyl-ACP => CO2 + Acetoacetyl-ACP + ACP | cytosol | 2.3.1.85, 2.3.1.86 | NC_006814_3_1827 | -
rxn05339_c0: (3R)-3-Hydroxybutanoyl-[acyl-carrier protein]:NADP+ oxidoreductase | NADP + (R)-3-Hydroxybutanoyl-[acyl-carrier protein] <=> H+ + NADPH + Acetoacetyl-ACP | cytosol | 2.3.1.85, 2.3.1.86 | NC_006814_3_1827 | -
rxn05465_c0: Malonyl-CoA:[acyl-carrier-protein] S-malonyltransferase | ACP + Malonyl-CoA => CoA + Malonyl-acyl-carrierprotein- | cytosol | 2.3.1.85, 2.3.1.86 | NC_006814_3_1827 | -
rxn05343_c0: Octanoyl-[acyl-carrier protein]:malonyl-[acyl-carrier-protein] C-acyltransferase (decarboxylating) | H+ + Octanoyl-ACP + Malonyl-acyl-carrierprotein- => CO2 + 3-oxodecanoyl-acp + ACP | cytosol | 2.3.1.85, 2.3.1.86 | NC_006814_3_1827 | -
rxn05338_c0: (3R)-3-Hydroxydecanoyl-[acyl-carrier-protein]:NADP+ oxidoreductase | H+ + NADPH + 3-oxodecanoyl-acp => NADP + (R)-3-Hydroxydecanoyl-[acyl-carrier protein] | cytosol | 2.3.1.85, 2.3.1.86 | NC_006814_3_1827 | -
rxn05333_c0: (3R)-3-Hydroxybutanoyl-[acyl-carrier-protein] hydro-lyase | (R)-3-Hydroxydecanoyl-[acyl-carrier protein] <=> H2O + (2E)-Decenoyl-[acp] | cytosol | 2.3.1.85, 2.3.1.86 | NC_006814_3_1827 | -
rxn05327_c0: Decanoyl-[acyl-carrier protein]:malonyl-CoA C-acyltransferase(decarboxylating, oxoacyl- and enoyl-reducing) | H+ + NADH + (2E)-Decenoyl-[acp] => NAD + Decanoyl-ACP | cytosol | 2.3.1.85, 2.3.1.86 | NC_006814_3_1827 | -
rxn05348_c0: Decanoyl-[acyl-carrier protein]:malonyl-[acyl-carrier-protein] C-acyltransferase (decarboxylating) | H+ + Decanoyl-ACP + Malonyl-acyl-carrierprotein- => CO2 + 3-oxododecanoyl-acp + ACP | cytosol | 2.3.1.85, 2.3.1.86 | NC_006814_3_1827 | -
rxn05340_c0: (3R)-3-Hydroxydodecanoyl-[acyl-carrier-protein]:NADP+ oxidoreductase | NADP + D-3-Hydroxydodecanoyl-[acp] <=> H+ + NADPH + 3-oxododecanoyl-acp | cytosol | 2.3.1.85, 2.3.1.86 | NC_006814_3_1827 | -
rxn08433_c0: fatty-acyl-ACP hydrolase | H2O + Decanoyl-ACP => H+ + ACP + Decanoate | cytosol | 3.1.2.14 | - | -
rxn05356_c0: Decanoyl-[acyl-carrier protein]:malonyl-CoA C-acyltransferase(decarboxylating, oxoacyl- and enoyl-reducing and thioester-hydrolysing) | H+ + NADPH + (2E)-Decenoyl-[acp] => NADP + Decanoyl-ACP | cytosol | 2.3.1.85, 2.3.1.86 | NC_006814_3_1827 | -
rxn05344_c0: Tetradecanoyl-[acyl-carrier protein]:malonyl-[acyl-carrier-protein] C-acyltransferase (decarboxylating) | H+ + Myristoyl-ACP + Malonyl-acyl-carrierprotein- => CO2 + 3-oxohexadecanoyl-acp + ACP | cytosol | 2.3.1.85, 2.3.1.86 | NC_006814_3_1827 | -
rxn05336_c0: (3R)-3-Hydroxypalmitoyl-[acyl-carrier-protein]:NADP+ oxidoreductase | NADP + R-3-hydroxypalmitoyl-acyl-carrierprotein- <=> H+ + NADPH + 3-oxohexadecanoyl-acp | cytosol | 2.3.1.85, 2.3.1.86 | NC_006814_3_1827 | -
rxn05345_c0: dodecanoyl-[acyl-carrier-protein]:malonyl-[acyl-carrier-protein] C-acyltransferase (decarboxylating) | H+ + Dodecanoyl-ACP + Malonyl-acyl-carrierprotein- => CO2 + 3-oxotetradecanoyl-acp + ACP | cytosol | 2.3.1.85, 2.3.1.86 | NC_006814_3_1827 | -
rxn05342_c0: (3R)-3-Hydroxytetradecanoyl-[acyl-carrier-protein]:NADP+ oxidoreductase | NADP + HMA <=> H+ + NADPH + 3-oxotetradecanoyl-acp | cytosol | 2.3.1.85, 2.3.1.86 | NC_006814_3_1827 | -
rxn05350_c0: hexanoyl-[acyl-carrier protein]:malonyl-[acyl-carrier-protein] C-acyltransferase (decarboxylating) | H+ + Hexanoyl-ACP + Malonyl-acyl-carrierprotein- => CO2 + 3-oxooctanoyl-acp + ACP | cytosol | 2.3.1.85, 2.3.1.86 | NC_006814_3_1827 | -
rxn05341_c0: (3R)-3-Hydroxyoctanoyl-[acyl-carrier-protein]:NADP+ oxidoreductase | NADP + (R)-3-Hydroxyoctanoyl-[acyl-carrier protein] <=> H+ + NADPH + 3-oxooctanoyl-acp | cytosol | 2.3.1.85, 2.3.1.86 | NC_006814_3_1827 | -
rxn05324_c0: Dodecanoyl-[acyl-carrier protein]:malonyl-CoA C-acyltransferase(decarboxylating, oxoacyl- and enoyl-reducing) | H+ + NADH + (2E)-Dodecenoyl-[acp] => NAD + Dodecanoyl-ACP | cytosol | 2.3.1.85, 2.3.1.86 | NC_006814_3_1827 | -
rxn06556_c0: Dodecanoyl-[acyl-carrier-protein] hydrolase | H2O + Dodecanoyl-ACP => H+ + ACP + ddca | cytosol | 3.1.2.21 | NC_006814_3_1832 or NC_006814_3_1867 or NC_006814_3_371 or NC_006814_3_517 | -
rxn05330_c0: (3R)-3-Hydroxybutanoyl-[acyl-carrier-protein] hydro-lyase | D-3-Hydroxyhexanoyl-[acp] <=> H2O + (2E)-Hexenoyl-[acp] | cytosol | 2.3.1.85, 2.3.1.86 | NC_006814_3_1827 | -
rxn05326_c0: Hexanoyl-[acyl-carrier protein]:malonyl-CoA C-acyltransferase(decarboxylating, oxoacyl- and enoyl-reducing) | H+ + NADH + (2E)-Hexenoyl-[acp] => NAD + Hexanoyl-ACP | cytosol | 2.3.1.85, 2.3.1.86 | NC_006814_3_1827 | -
rxn05357_c0: Hexanoyl-[acyl-carrier protein]:oxoacyl- and enoyl-reducing and thioester-hydrolysing) | H+ + NADPH + (2E)-Hexenoyl-[acp] => NADP + Hexanoyl-ACP | cytosol | 2.3.1.85, 2.3.1.86 | NC_006814_3_1827 | -
rxn05332_c0: (3R)-3-Hydroxypalmitoyl-[acyl-carrier-protein] hydro-lyase | R-3-hydroxypalmitoyl-acyl-carrierprotein- <=> H2O + (2E)-Hexadecenoyl-[acp] | cytosol | 2.3.1.85, 2.3.1.86 | NC_006814_3_1827 | -
rxn05328_c0: Hexadecanoyl-[acyl-carrier protein]:malonyl-CoA C-acyltransferase(decarboxylating, oxoacyl- and enoyl-reducing) | H+ + NADH + (2E)-Hexadecenoyl-[acp] => NAD + hexadecanoyl-acp | cytosol | 2.3.1.85, 2.3.1.86 | NC_006814_3_1827 | -
rxn05354_c0: Hexadecanoyl-[acyl-carrier protein:malonyl-CoA C-acyltransferase(decarboxylating, oxoacyl- and enoyl-reducing and thioester-hydrolysing) | H+ + NADPH + (2E)-Hexadecenoyl-[acp] => NADP + hexadecanoyl-acp | cytosol | 2.3.1.85, 2.3.1.86 | NC_006814_3_1827 | -
rxn05334_c0: (3R)-3-Hydroxybutanoyl-[acyl-carrier-protein] hydro-lyase | (R)-3-Hydroxyoctanoyl-[acyl-carrier protein] => H2O + (2E)-Octenoyl-[acp] | cytosol | 2.3.1.85, 2.3.1.86 | NC_006814_3_1827 | -
rxn05325_c0: Octanoyl-[acyl-carrier protein]:malonyl-CoA C-acyltransferase(decarboxylating, oxoacyl- and enoyl-reducing) | H+ + NADH + (2E)-Octenoyl-[acp] => NAD + Octanoyl-ACP | cytosol | 2.3.1.85, 2.3.1.86 | NC_006814_3_1827 | -
rxn08438_c0: fatty-acyl-ACP hydrolase | H2O + Octanoyl-ACP => H+ + ACP + octanoate | cytosol | 3.1.2.14 | - | -
rxn05352_c0: Octanoyl-[acyl-carrier protein]:malonyl-CoA C-acyltransferase(decarboxylating, oxoacyl- and enoyl-reducing and thioester-hydrolysing) | H+ + NADPH + (2E)-Octenoyl-[acp] => NADP + Octanoyl-ACP | cytosol | 2.3.1.85, 2.3.1.86 | NC_006814_3_1827 | -
rxn05335_c0: (3R)-3-Hydroxypalmitoyl-[acyl-carrier-protein] hydro-lyase | HMA <=> H2O + (2E)-Tetradecenoyl-[acp] | cytosol | 2.3.1.85, 2.3.1.86 | NC_006814_3_1827 | -
rxn05323_c0: Tetradecanoyl-[acyl-carrier protein]:malonyl-CoA C-acyltransferase(decarboxylating, oxoacyl- and enoyl-reducing) | H+ + NADH + (2E)-Tetradecenoyl-[acp] => NAD + Myristoyl-ACP | cytosol | 2.3.1.85, 2.3.1.86 | NC_006814_3_1827 | -
rxn08434_c0: fatty-acyl-ACP hydrolase | H2O + Myristoyl-ACP => H+ + ACP + Myristic acid | cytosol | 3.1.2.14 | - | -
rxn05351_c0: Tetradecanoyl-[acyl-carrier protein]:malonyl-CoA C-acyltransferase(decarboxylating, oxoacyl- and enoyl-reducing and thioester-hydrolysing) | H+ + NADPH + (2E)-Tetradecenoyl-[acp] => NADP + Myristoyl-ACP | cytosol | 2.3.1.85, 2.3.1.86 | NC_006814_3_1827 | -
rxn05355_c0: Dodecanoyl-[acyl-carrier protein]: malonyl-CoA C-acyltransferase(decarboxylating, oxoacyl- and enoyl-reducing and thioester-hydrolysing) | H+ + NADPH + (2E)-Dodecenoyl-[acp] => NADP + Dodecanoyl-ACP | cytosol | 2.3.1.85, 2.3.1.86 | NC_006814_3_1827 | -
rxn09456_c0: fatty-acyl-ACP hydrolase | H2O + Octadecanoyl-ACP => H+ + ACP + ocdca | cytosol | 3.1.2.14 | - | -
rxn34724_c0: RXN-9548 | H2O + Stearoyl-[acyl-carrier protein] => H+ + ACP + ocdca | cytosol | 3.1.2.14 | - | -